GCA_025147325.1 (dienerlab/2026_strain_course): pentose phosphate pathway (non-oxidative branch) II
Organism: an organism or community that the file does not name
19 reactions and 8 genes.

reaction | equation | compartment | EC | gene rule | PMID
rxn00551_c0: diphosphate:D-fructose-6-phosphate 1-phosphotransferase | PPi + D-fructose-6-phosphate -> H+ + Phosphate + D-fructose-1,6-bisphosphate | cytosol | 2.7.1.90 | CP102262_1_1624 or CP102262_1_3053 or CP102262_1_3333 or CP102262_1_773 | -
rxn00786_c0: D-fructose-1,6-bisphosphate D-glyceraldehyde-3-phosphate-lyase (glycerone-phosphate-forming) | D-fructose-1,6-bisphosphate <-> Glycerone-phosphate + Glyceraldehyde3-phosphate | cytosol | 4.1.2.13 | CP102262_1_2870 or CP102262_1_3057 | -
rxn01334_c0: Sedoheptulose 1,7-bisphosphate D-glyceraldehyde-3-phosphate-lyase | Sedoheptulose 1,7-bisphosphate <-> Glycerone-phosphate + D-Erythrose4-phosphate | cytosol | 4.1.2.13 | CP102262_1_2870 or CP102262_1_3057 | -
rxn01870_c0: D-Fructose 1-phosphate D-glyceraldehyde-3-phosphate-lyase | D-fructose-1-phosphate <-> Glycerone-phosphate + D-Glyceraldehyde | cytosol | 4.1.2.13 | CP102262_1_2870 or CP102262_1_3057 | -
rxn15116_c0: beta-D-fructose-1,6-bisphosphate D-glyceraldehyde-3-phosphate-lyase (glycerone-phosphate-forming) | 1,6-di-O-phosphonato-beta-D-fructofuranose <-> Glycerone-phosphate + Glyceraldehyde3-phosphate | cytosol | 4.1.2.13 | CP102262_1_2870 or CP102262_1_3057 | -
rxn00785_c0: D-Fructose 6-phosphate:D-glyceraldehyde-3-phosphate glycolaldehyde transferase | D-fructose-6-phosphate + Glyceraldehyde3-phosphate <-> D-Xylulose5-phosphate + D-Erythrose4-phosphate | cytosol | 2.2.1.1 | CP102262_1_1648 | -
rxn01116_c0: D-Ribulose-5-phosphate 3-epimerase | D-Ribulose5-phosphate <-> D-Xylulose5-phosphate | cytosol | 5.1.3.1 | CP102262_1_1277 | -
rxn01200_c0: Sedoheptulose-7-phosphate:D-glyceraldehyde-3-phosphate glycolaldehyde transferase | Glyceraldehyde3-phosphate + Sedoheptulose7-phosphate <-> ribose-5-phosphate + D-Xylulose5-phosphate | cytosol | 2.2.1.1 | CP102262_1_1648 | -
rxn00777_c0: D-ribose-5-phosphate aldose-ketose-isomerase | ribose-5-phosphate <-> D-Ribulose5-phosphate | cytosol | 5.3.1.6 | - | -
rxn15114_c0: D-ribose-5-phosphate aldose-ketose-isomerase | alpha-D-Ribose 5-phosphate <-> D-Ribulose5-phosphate | cytosol | 5.3.1.6 | - | -
rxn04443_c0: sedoheptulose-7-phosphate:D-glyceraldehyde-3-phosphate glycolaldehydetransferase | ribose-5-phosphate + Aminofructose 6-phosphate <-> Sedoheptulose7-phosphate + Iminoerythrose 4-phosphate | cytosol | 2.2.1.1 | CP102262_1_1648 | -
rxn04678_c0: D-Sedoheptulose-7-phosphate:thiamin diphosphate glycolaldehydetransferase | TPP + Sedoheptulose7-phosphate <-> ribose-5-phosphate + 2-(1,2-Dihydroxyethyl)-TPP | cytosol | 2.2.1.1 | CP102262_1_1648 | -
rxn04676_c0: D-xylulose-5-phosphate:thiamin diphosphate glycolaldehydetransferase | TPP + D-Xylulose5-phosphate <-> Glyceraldehyde3-phosphate + 2-(1,2-Dihydroxyethyl)-TPP | cytosol | 2.2.1.1 | CP102262_1_1648 | -
rxn15228_c0: Sedoheptulose-7-phosphate:D-glyceraldehyde-3-phosphate glycolaldehyde transferase | Glyceraldehyde3-phosphate + Sedoheptulose7-phosphate <-> D-Xylulose5-phosphate + alpha-D-Ribose 5-phosphate | cytosol | 2.2.1.1 | CP102262_1_1648 | -
rxn15271_c0: beta-D-Fructose 6-phosphate:D-glyceraldehyde-3-phosphate glycolaldehyde transferase | Glyceraldehyde3-phosphate + 6-O-phosphonato-beta-D-fructofuranose <-> D-Xylulose5-phosphate + D-Erythrose4-phosphate | cytosol | 2.2.1.1 | CP102262_1_1648 | -
rxn15630_c0: sedoheptulose-7-phosphate:D-glyceraldehyde-3-phosphate glycolaldehydetransferase | Aminofructose 6-phosphate + alpha-D-Ribose 5-phosphate <-> Sedoheptulose7-phosphate + Iminoerythrose 4-phosphate | cytosol | 2.2.1.1 | CP102262_1_1648 | -
rxn15640_c0: D-Sedoheptulose-7-phosphate:thiamin diphosphate glycolaldehydetransferase | TPP + Sedoheptulose7-phosphate <-> 2-(1,2-Dihydroxyethyl)-TPP + alpha-D-Ribose 5-phosphate | cytosol | 2.2.1.1 | CP102262_1_1648 | -
rxn15298_c0: diphosphate:beta-D-fructose-6-phosphate 1-phosphotransferase | PPi + 6-O-phosphonato-beta-D-fructofuranose -> H+ + Phosphate + 1,6-di-O-phosphonato-beta-D-fructofuranose | cytosol | 2.7.1.90 | CP102262_1_1624 or CP102262_1_3053 or CP102262_1_3333 or CP102262_1_773 | -
rxn33862_c0: Ribulose Phosphate 3 Epimerase | L-ribulose-5-phosphate <-> L-Xylulose 5-phosphate | cytosol | 5.1.3.1 | CP102262_1_1277 | -